Glycine, serine and threonine metabolism in [Clostridium] nexile DSM 1787
Subsystem of . (ModelSEED/MicrobiomeNotebooks), a genome-scale metabolic model of [Clostridium] nexile DSM 1787. It holds 15 reactions and 17 genes.
The model file names no subsystems; reactions are grouped by the subsystem or pathway that their identifiers have in BiGG, VMH, KEGG or MetaCyc, so a group may be only a fragment of its pathway.

1. ATP:L-aspartate 4-phosphotransferase, EC 2.7.2.4
   ATP + L-Aspartate <=> ADP + 4-Phospho-L-aspartate  (cytosol)
   Genes: IDEEIE_04230 or IDEEIE_09120

2. L-Aspartate-4-semialdehyde:NADP+ oxidoreductase (phosphorylating), EC 1.2.1.11
   NADPH + H+ + 4-Phospho-L-aspartate => NADP + Phosphate + L-Aspartate4-semialdehyde  (cytosol)
   Genes: IDEEIE_07650

3. L-Homoserine:NAD+ oxidoreductase, EC 1.1.1.3
   NAD + L-Homoserine <=> NADH + H+ + L-Aspartate4-semialdehyde  (cytosol)
   Genes: IDEEIE_04220 or IDEEIE_06690

4. L-Homoserine:NADP+ oxidoreductase, EC 1.1.1.3
   NADP + L-Homoserine <=> NADPH + H+ + L-Aspartate4-semialdehyde  (cytosol)
   Genes: IDEEIE_04220 or IDEEIE_06690

5. O-phospho-L-homoserine phosphate-lyase (adding water;L-threonine-forming), EC 4.2.3.1, 4.2.99.2
   H2O + O-Phospho-L-homoserine => Phosphate + L-Threonine  (cytosol)
   Genes: IDEEIE_06810

6. L-threonine ammonia-lyase (2-oxobutanoate-forming), EC 4.3.1.19
   L-Threonine => NH3 + 2-Oxobutyrate  (cytosol)
   Genes: IDEEIE_09625

7. L-threonine acetaldehyde-lyase (glycine-forming), EC 4.1.2.5
   L-Threonine <=> Glycine + Acetaldehyde  (cytosol)
   Genes: IDEEIE_10380

8. 5,10-Methylenetetrahydrofolate:glycine hydroxymethyltransferase, EC 2.1.2.1
   H2O + Glycine + 5-10-Methylenetetrahydrofolate <=> L-Serine + Tetrahydrofolate  (cytosol)
   Genes: IDEEIE_13305

9. L-serine ammonia-lyase, EC 4.2.1.13, 4.3.1.17, 4.3.1.19
   L-Serine => NH3 + Pyruvate  (cytosol)
   Genes: IDEEIE_09625 or (IDEEIE_04620 and IDEEIE_04615)

10. L-serine hydro-lyase [adding 1-C-(indol-3-yl)glycerol 3-phosphate; L-tryptophan and glyceraldehyde-3-phosphate-forming], EC 4.2.1.20
   L-Serine + Indoleglycerol phosphate => H2O + L-Tryptophan + Glyceraldehyde3-phosphate  (cytosol)
   Genes: IDEEIE_07180 and IDEEIE_07185

11. L-Allothreonine acetaldehyde-lyase, EC 4.1.2.48, 4.1.2.49, 4.1.2.5
   L-Allothreonine <=> Glycine + Acetaldehyde  (cytosol)
   Genes: IDEEIE_10380

12. 3-Phospho-D-glycerate:NAD+ 2-oxidoreductase, EC 1.1.1.95
   NAD + 3-Phosphoglycerate <=> NADH + H+ + 3-Phosphonooxypyruvate  (cytosol)
   Genes: IDEEIE_05860 or IDEEIE_10415

13. 3-Phosphoserine:2-oxoglutarate aminotransferase, EC 2.6.1.52
   2-Oxoglutarate + phosphoserine <=> L-Glutamate + 3-Phosphonooxypyruvate  (cytosol)
   Genes: IDEEIE_10420

14. choline dehydrogenase, EC 1.1.1.1
   NAD + Choline <=> NADH + H+ + Betaine aldehyde  (cytosol)
   Genes: IDEEIE_14015

15. O-phospho-L-serine phosphohydrolase, EC 3.1.3.3
   H2O + phosphoserine => Phosphate + L-Serine  (cytosol)